Nitrobacter winogradskyi Nb-255 SEED model (ModelSEED/ProjectNotebooks): Mevalonate Branch of Isoprenoid Biosynthesis
Organism: Nitrobacter winogradskyi
9 reactions and 7 genes.

reaction | equation | compartment | EC | gene rule | PMID
rxn03909: 1-Deoxy-D-xylulose-5-phosphate pyruvate-lyase (carboxylating) | Pyruvate + H+ + Glyceraldehyde3-phosphate → CO2 + 1-deoxy-D-xylulose5-phosphate | cytosol | 2.2.1.7 | peg.311 | -
rxn03958: 1-Deoxy-D-xylulose-5-phosphate isomeroreductase | NADP + 2-C-methyl-D-erythritol4-phosphate ⇌ NADPH + H+ + 1-deoxy-D-xylulose5-phosphate | cytosol | 1.1.1.267 | peg.2044 | -
rxn04113: isopentenyl-diphosphate:NAD(P)+ oxidoreductase | NADPH + H+ + 1-Hydroxy-2-methyl-2-butenyl 4-diphosphate → H2O + NADP + Isopentenyldiphosphate | cytosol | 1.17.1.2 | (peg.1242) or (peg.2292) | -
rxn04308: di-trans,poly-cis-Decaprenyl-diphosphate:isopentenyl-diphosphate | 7 Isopentenyldiphosphate + trans,trans,cis-Geranylgeranyl diphosphate → 7 PPi + Bactoprenyl diphosphate | cytosol | 2.5.1.31 | peg.2046 | -
rxn03843: Farnesyl diphosphate:Isopentenyl diphosphate farnesyl transferase | Isopentenyldiphosphate + Farnesyldiphosphate → PPi + trans,trans,cis-Geranylgeranyl diphosphate | cytosol | 2.5.1.- | peg.2046 | -
rxn04996: dimethyallyl diphosphate:NADP+ oxidoreductase | NADPH + H+ + 1-Hydroxy-2-methyl-2-butenyl 4-diphosphate → H2O + NADP + DMAPP | cytosol | 1.17.1.2 | (peg.1242) or (peg.2292) | -
rxn03907: CTP: 2-C-Methyl-D-erythritol 4-phosphate cytidylyltransferase | CTP + 2-C-methyl-D-erythritol4-phosphate ⇌ PPi + 4--cytidine5-diphospho-2-C-methyl-D-erythritol | cytosol | 2.7.7.60 | peg.1517 | -
rxn03908: ATP: 4-(Cytidine 5'-diphospho)-2-C-methyl-D-erythritol | ATP + 4--cytidine5-diphospho-2-C-methyl-D-erythritol ⇌ ADP + 2-phospho-4--cytidine5-diphospho-2-C-methyl-D-erythritol | cytosol | 2.7.1.148 | peg.2515 | -
rxn03910: 2-Phospho-4-(cytidine 5'-diphospho)-2-C-methyl-D-erythritol | 2-phospho-4--cytidine5-diphospho-2-C-methyl-D-erythritol ⇌ CMP + 2-C-methyl-D-erythritol2-4-cyclodiphosphate | cytosol | 4.6.1.12 | peg.1517 | -